# Phosphatidylcholine Biosynthesis PC(22:1(13Z)/24:1(15Z)) (SMP0080836, PW081852)

Organism: Bos taurus
Category: Metabolite Pathway / Metabolic
Propagated by homology from SMP0014852

## Description
Phosphatidylcholines (PC) are a class of phospholipids that incorporate a phosphocholine headgroup into a diacylglycerol backbone. They are the most abundant phospholipid in eukaryotic cell membranes and has both structural and signalling roles. In eukaryotes, there exist two phosphatidylcholine biosynthesis pathways: the Kennedy pathway and the methylation pathway. The Kennedy pathway begins with the direct phosphorylation of free choline into phosphocholine followed by conversion into CDP-choline and subsequently phosphatidylcholine. It is the major synthesis route in animals. The methylation pathway involves the 3 successive methylations of phosphatidylethanolamine to form phosphatidylcholine. The first reaction of the Kennedy pathway involves the cytosol-localized enzyme choline/ethanolamine kinase catalyzing the conversion of choline into phosphocholine. Second, choline-phosphate cytidylyltransferase, localized to the endoplasmic reticulum membrane, catalyzes the conversion of phosphocholine to CDP-choline. Last, choline/ethanolaminephosphotransferase catalyzes phosphatidylcholine biosynthesis from CDP-choline. It requires either magnesium or manganese ions as cofactors. A parallel Kennedy pathway forms phosphatidylethanolamine from ethanolamine - the only difference being a different enzyme, ethanolamine-phosphate cytidylyltransferase, catalyzing the second step. Phosphatidylethanolamine is also synthesized from phosphatidylserine in the mitochondrial membrane by phosphatidylserine decarboxylase. Phosphatidylethanolamine funnels into the methylation pathway in which phosphatidylethanolamine N-methyltransferase (PEMT) then catalyzes three sequential N-methylation steps to convert phosphatidylethanolamine to phosphatidylcholine. PEMT uses S-adenosyl-L-methionine as a methyl donor.

## Reactions
1. Ethanolamine + Adenosine triphosphate => Adenosine diphosphate + Hydrogen Ion + O-Phosphoethanolamine; enzyme: Choline kinase alpha (CHKA); EC 2.7.1.82
2. Cytidine triphosphate + O-Phosphoethanolamine => CDP-Ethanolamine + Pyrophosphate; enzyme: Ethanolamine-phosphate cytidylyltransferase (PCYT2); EC 2.7.7.14
3. DG(22:1(13Z)/24:1(15Z)/0:0) + CDP-Ethanolamine => Cytidine monophosphate + PE(22:1(13Z)/24:1(15Z)); enzyme: Ethanolaminephosphotransferase 1 (SELENOI)
4. Transport: PE(22:1(13Z)/24:1(15Z)) [Mitochondrial Inner Membrane] => PE(22:1(13Z)/24:1(15Z)) [Mitochondrial membrane]
5. Transport: PE(22:1(13Z)/24:1(15Z)) [Endoplasmic Reticulum Membrane] => PE(22:1(13Z)/24:1(15Z)) [Mitochondrial membrane]
6. PE(22:1(13Z)/24:1(15Z)) + S-Adenosylmethionine => PE-NMe(22:1(13Z)/24:1(15Z)) + S-Adenosylhomocysteine; enzyme: Phosphatidylethanolamine N-methyltransferase (PEMT)
7. PE-NMe(22:1(13Z)/24:1(15Z)) + S-Adenosylmethionine => S-Adenosylhomocysteine + PE-NMe2(22:1(13Z)/24:1(15Z)); enzyme: Phosphatidylethanolamine N-methyltransferase (PEMT); EC 2.1.1.71
8. PE-NMe2(22:1(13Z)/24:1(15Z)) + S-Adenosylmethionine => S-Adenosylhomocysteine + PC(22:1(13Z)/24:1(15Z)); enzyme: Phosphatidylethanolamine N-methyltransferase (PEMT); EC 2.1.1.71
9. Transport: PC(22:1(13Z)/24:1(15Z)) [Endoplasmic Reticulum Membrane] => PC(22:1(13Z)/24:1(15Z)) [Mitochondrial membrane]
10. PS(22:1(13Z)/24:1(15Z)) => Carbon dioxide + PE(22:1(13Z)/24:1(15Z)); enzyme: Phosphatidylserine decarboxylase proenzyme, mitochondrial (PISD)
11. Choline + Adenosine triphosphate => Adenosine diphosphate + Phosphorylcholine; enzyme: Choline kinase alpha (CHKA)
12. Cytidine triphosphate + Phosphorylcholine => CDP-Choline + Pyrophosphate; enzyme: Ethanolamine-phosphate cytidylyltransferase (PCYT2); EC 2.7.7.15
13. DG(22:1(13Z)/24:1(15Z)/0:0) + CDP-Choline => Cytidine monophosphate + PC(22:1(13Z)/24:1(15Z)) + Hydrogen Ion; enzyme: Ethanolaminephosphotransferase 1 (SELENOI)

## Proteins
Phosphatidylethanolamine N-methyltransferase (PEMT, Q7YRH6); Phosphatidylserine decarboxylase proenzyme, mitochondrial (PISD, Q58DH2); Ethanolamine-phosphate cytidylyltransferase (PCYT2, Q5EA75); Choline kinase alpha (CHKA, F1MI39); Ethanolaminephosphotransferase 1 (SELENOI, Q17QM4)

## Metabolites
Adenosine diphosphate; Adenosine triphosphate; CDP-Choline; CDP-Ethanolamine; Carbon dioxide; Choline; Cytidine monophosphate; Cytidine triphosphate; DG(22:1(13Z)/24:1(15Z)/0:0); Ethanolamine; Hydrogen Ion; O-Phosphoethanolamine; PC(22:1(13Z)/24:1(15Z)); PE(22:1(13Z)/24:1(15Z)); PE-NMe(22:1(13Z)/24:1(15Z)); PE-NMe2(22:1(13Z)/24:1(15Z)); PS(22:1(13Z)/24:1(15Z)); Phosphorylcholine; Pyrophosphate; S-Adenosylhomocysteine; S-Adenosylmethionine

## References
PMID 16305752, PMID 19393038, PMID 6859873